# Cardiolipin Biosynthesis CL(18:0/16:1(9Z)/22:5(7Z,10Z,13Z,16Z,19Z)/16:1(9Z)) (SMP0028003, PW028880)

Organism: Homo sapiens
Category: Metabolite Pathway / Metabolic

## Reactions and transport
1. NADH + Dihydroxyacetone phosphate + Hydrogen Ion => NAD + Glycerol 3-phosphate; catalysed by Glycerol-3-phosphate dehydrogenase [NAD(+)], cytoplasmic (GPD1)
2. Stearoyl-CoA + Glycerol 3-phosphate => Coenzyme A + LPA(18:0/0:0); catalysed by Glycerol-3-phosphate acyltransferase 1, mitochondrial (GPAM)
3. LPA(18:0/0:0) + Palmitoleyl-CoA => Coenzyme A + PA(18:0/16:1(9Z)); catalysed by 1-acyl-sn-glycerol-3-phosphate acyltransferase epsilon (AGPAT5)
4. Cytidine triphosphate + PA(18:0/16:1(9Z)) => Pyrophosphate + CDP-DG(18:0/16:1(9Z)); catalysed by Phosphatidate cytidylyltransferase 2 (CDS2); EC 2.7.7.41
5. CDP-DG(18:0/16:1(9Z)) + Glycerol 3-phosphate => Cytidine monophosphate + PGP(18:0/16:1(9Z)); catalysed by CDP-diacylglycerol--glycerol-3-phosphate 3-phosphatidyltransferase, mitochondrial (PGS1); EC 2.7.8.5
6. Water + PGP(18:0/16:1(9Z)) => PG(18:0/16:1(9Z)) + Phosphate; catalysed by Phosphatidylglycerophosphatase and protein-tyrosine phosphatase 1 (PTPMT1)
7. PG(18:0/16:1(9Z)) + CDP-DG(22:5(7Z,10Z,13Z,16Z,19Z)/16:1(9Z)) => Cytidine monophosphate + CL(18:0/16:1(9Z)/22:5(7Z,10Z,13Z,16Z,19Z)/16:1(9Z)); catalysed by Cardiolipin synthase (CRLS1)

## Linked pathways
Glycolysis via Dihydroxyacetone phosphate

## Proteins
Phosphatidate cytidylyltransferase 2 (CDS2, O95674); Cardiolipin synthase (CRLS1, Q9UJA2); CDP-diacylglycerol--glycerol-3-phosphate 3-phosphatidyltransferase, mitochondrial (PGS1, Q32NB8); Glycerol-3-phosphate acyltransferase 1, mitochondrial (GPAM, Q9HCL2); Glycerol-3-phosphate dehydrogenase [NAD(+)], cytoplasmic (GPD1, P21695); Phosphatidylglycerophosphatase and protein-tyrosine phosphatase 1 (PTPMT1, Q8WUK0); 1-acyl-sn-glycerol-3-phosphate acyltransferase epsilon (AGPAT5, Q9NUQ2)

## Metabolites
CDP-DG(18:0/16:1(9Z)); CDP-DG(22:5(7Z,10Z,13Z,16Z,19Z)/16:1(9Z)); CL(18:0/16:1(9Z)/22:5(7Z,10Z,13Z,16Z,19Z)/16:1(9Z)); Coenzyme A; Cytidine monophosphate; Cytidine triphosphate; Dihydroxyacetone phosphate; Glycerol 3-phosphate; Hydrogen Ion; LPA(18:0/0:0); NAD; NADH; PA(18:0/16:1(9Z)); PG(18:0/16:1(9Z)); PGP(18:0/16:1(9Z)); Palmitoleyl-CoA; Phosphate; Pyrophosphate; Stearoyl-CoA; Water

## Description
Cardiolipin (CL) is an important component of the inner mitochondrial membrane where it constitutes about 20% of the total lipid composition. It is essential for the optimal function of numerous enzymes that are involved in mitochondrial energy metabolism. (Wikipedia) Cardiolipin biosynthesis occurs mainly in the mitochondria, but there also exists an alternative synthesis route for CDP-diacylglycerol that takes place in the endoplasmic reticulum. This second route may supplement this pathway. All membrane-localized enzymes are coloured dark green in the image. First, dihydroxyacetone phosphate (or glycerone phosphate) from glycolysis is used by the cytosolic enzyme glycerol-3-phosphate dehydrogenase [NAD(+)] to synthesize sn-glycerol 3-phosphate. Second, the mitochondrial outer membrane enzyme glycerol-3-phosphate acyltransferase esterifies an acyl-group to the sn-1 position of sn-glycerol 3-phosphate to form 1-acyl-sn-glycerol 3-phosphate (lysophosphatidic acid or LPA). Third, the enzyme 1-acyl-sn-glycerol-3-phosphate acyltransferase converts LPA into phosphatidic acid (PA or 1,2-diacyl-sn-glycerol 3-phosphate) by esterifying an acyl-group to the sn-2 position of the glycerol backbone. PA is then transferred to the inner mitochondrial membrane to continue cardiolipin synthesis. Fourth, magnesium-dependent phosphatidate cytidylyltransferase catalyzes the conversion of PA into CDP-diacylglycerol. Fifth, CDP-diacylglycerol--glycerol-3-phosphate 3-phosphatidyltransferase synthesizes phosphatidylglycerophosphate (PGP). Sixth, phosphatidylglycerophosphatase and protein-tyrosine phosphatase dephosphorylates PGP to form phosphatidylglycerol (PG). Last, cardiolipin synthase catalyzes the synthesis of cardiolipin by transferring a phosphatidyl group from a second CDP-diacylglycerol to PG. It requires a divalent metal cation cofactor.

## References
PMID 16678169, PMID 21173190, PMID 22409430, PMID 18238778, PMID 16460752, PMID 24549054, PMID 7772607, PMID 14702039, PMID 17974005